D-gluconate and ketogluconates metabolism in Pseudomonas putida
Subsystem of Pseudomonas_putida_GB-1_SEED_model (yw595/SEED), a genome-scale metabolic model of Pseudomonas putida. It holds 3 reactions and 5 genes.

- FAD + GLCN ⇌ 2-Dehydro-D-gluconate + FADH2 in the cytosol. D-Gluconate:(acceptor) 2-oxidoreductase (EC 1.1.99.3), encoded by peg.2544 and peg.2545 and peg.2546.
- NADP + GLCN ⇌ NADPH + H+ + 2-Dehydro-D-gluconate in the cytosol. D-gluconate:NADP+ oxidoreductase (EC 1.1.1.215), encoded by peg.4555.
- ATP + GLCN ⇌ ADP + 6-Phospho-D-gluconate in the cytosol. ATP:D-Gluconate 6-phosphotransferase (EC 2.7.1.12), encoded by peg.2507.